Pathway: Biosynthesis of secondary metabolites - Devosia rhizoryzae (part 2 of 2)
KEGG pathway drh01110
Organism: Devosia rhizoryzae (Prokaryotes > Bacteria > Alphaproteobacteria > Devosia)
Derived from the reference map by orthology, which does not show that the pathway is active here.

[Further reactions]
  Acetyl-CoA <=> Malonyl-CoA. ATP + Acetyl-CoA + HCO3- <=> ADP + Orthophosphate + Malonyl-CoA (R00742, EC 6.4.1.2). Catalysed by acetyl-CoA carboxylase, biotin carboxylase subunit: accC (JI748_05905); acetyl-CoA carboxylase carboxyl transferase subunit alpha: JI748_17075; acetyl-CoA carboxylase carboxyl transferase subunit beta: JI748_14405; acetyl-CoA carboxylase biotin carboxyl carrier protein: accB (JI748_05910).
  Acetaldehyde <=> Acetate. Acetaldehyde + NAD+ + H2O <=> Acetate + NADH + H+ (R00710, EC 1.2.1.3). Catalysed by aldehyde dehydrogenase (NAD+): JI748_11740, JI748_12490.
  Acetate <=> Acetyl-CoA. ATP + Acetate + CoA <=> AMP + Diphosphate + Acetyl-CoA (R00235, EC 6.2.1.1). Catalysed by acetyl-CoA synthetase: acs (JI748_04320).
  cis-beta-D-Glucosyl-2-hydroxycinnamate <=> cis-2-Hydroxycinnamate. cis-beta-D-Glucosyl-2-hydroxycinnamate + H2O <=> cis-2-Hydroxycinnamate + D-Glucose (R04998, EC 3.2.1.21). Catalysed by beta-glucosidase: JI748_10700.
  Malonyl-CoA <=> Dodecanoyl-[acyl-carrier protein]. Malonyl-CoA + Acetyl-CoA <=> Dodecanoyl-[acyl-carrier protein] (R11671). Catalysed by 3-oxoacyl-[acyl-carrier protein] reductase: fabG (JI748_08400), JI748_09620; enoyl-[acyl-carrier protein] reductase I: JI748_09870; [acyl-carrier-protein] S-malonyltransferase: fabD.
  4-Hydroxybenzoyl-CoA <=> 4-Hydroxybenzoate. 4-Hydroxybenzoyl-CoA + H2O <=> 4-Hydroxybenzoate + CoA (R01301, EC 3.1.2.23). Catalysed by 4-hydroxybenzoyl-CoA thioesterase: JI748_07070.
  L-Aspartate <=> Oxaloacetate. L-Aspartate + 2-Oxoglutarate <=> Oxaloacetate + L-Glutamate (R00355, EC 2.6.1.1). Catalysed by aspartate aminotransferase: JI748_02575, JI748_07180; aspartate aminotransferase: JI748_10715.
  Oxaloacetate <=> Phosphoenolpyruvate. ATP + Oxaloacetate <=> ADP + Phosphoenolpyruvate + CO2 (R00341, EC 4.1.1.49). Catalysed by phosphoenolpyruvate carboxykinase (ATP): pckA (JI748_13455).
  Phosphoenolpyruvate + Glycerone <=> Pyruvate + Glycerone phosphate (R01012, EC 2.7.1.121). Catalysed by phosphoenolpyruvate---glycerone phosphotransferase subunit DhaK: JI748_12055.
  Pyruvate <=> Phosphoenolpyruvate. ATP + Pyruvate <=> ADP + Phosphoenolpyruvate (R00200, EC 2.7.1.40). Catalysed by pyruvate kinase: pyk (JI748_00665).
  Pyruvate <=> Acetyl-CoA. Pyruvate + CoA + NAD+ <=> Acetyl-CoA + CO2 + NADH + H+ (R00209, EC 1.2.1.104). Catalysed by pyruvate dehydrogenase E1 component subunit alpha: pdhA (JI748_06385); pyruvate dehydrogenase E1 component subunit beta: JI748_06375; dihydrolipoyl dehydrogenase: JI748_01800, lpdA; pyruvate dehydrogenase E2 component (dihydrolipoyllysine-residue acetyltransferase): JI748_06370.
  Sinapyl alcohol <=> Syringyl lignin (R03919, EC 1.11.1.21). Catalysed by catalase-peroxidase: katG (JI748_03870).
  L-Tyrosine <=> 3-(4-Hydroxyphenyl)pyruvate. L-Tyrosine + 2-Oxoglutarate <=> 3-(4-Hydroxyphenyl)pyruvate + L-Glutamate (R00734, EC 2.6.1.1, 2.6.1.9). Catalysed by aspartate aminotransferase: JI748_02575, JI748_07180; aspartate aminotransferase: JI748_10715; histidinol-phosphate aminotransferase: JI748_04270, JI748_16875.
  Coniferyl alcohol <=> Guaiacyl lignin (R02596, EC 1.11.1.21). Catalysed by catalase-peroxidase: katG.
  4-Coumaryl alcohol <=> p-Hydroxyphenyl lignin (R04007, EC 1.11.1.21). Catalysed by catalase-peroxidase: katG.
  all-trans-Neurosporene <=> beta-Zeacarotene (R04801, EC 5.5.1.19). Catalysed by lycopene beta-cyclase: crtY.
  Dimethylallyl diphosphate <=> tRNA containing 6-isopentenyladenosine. Dimethylallyl diphosphate + tRNA adenine <=> Diphosphate + tRNA containing 6-isopentenyladenosine (R01122, EC 2.5.1.75). Catalysed by tRNA dimethylallyltransferase: miaA (JI748_04155).
  Dimethylallyl diphosphate <=> 1-Hydroxy-2-methyl-2-butenyl 4-diphosphate. Dimethylallyl diphosphate + 2 Oxidized ferredoxin + H2O <=> 1-Hydroxy-2-methyl-2-butenyl 4-diphosphate + 2 Reduced ferredoxin + 2 H+ (R08210, EC 1.17.7.4). Catalysed by 4-hydroxy-3-methylbut-2-en-1-yl diphosphate reductase: ispH.
  Menaquinone <=> Menaquinol. Menaquinone + H+ + NADH <=> Menaquinol + NAD+ (R02964, EC 1.6.5.2). Catalysed by NAD(P)H dehydrogenase (quinone): JI748_05730, JI748_11015.
  Isochorismate <=> Salicylate. Isochorismate <=> Salicylate + Pyruvate (R06602, EC 4.2.99.21). Catalysed by isochorismate pyruvate lyase: JI748_06480.
  Phylloquinol <=> Phylloquinone. Phylloquinone + NADH + H+ <=> Phylloquinol + NAD+ (R03816, EC 1.6.5.2). Catalysed by NAD(P)H dehydrogenase (quinone): JI748_05730, JI748_11015.
  2-Oxoglutarate <=> Succinyl-CoA. 2-Oxoglutarate + CoA + NAD+ <=> Succinyl-CoA + CO2 + NADH + H+ (R08549, EC 1.2.1.105). Catalysed by 2-oxoglutarate dehydrogenase E1 component: JI748_01775; dihydrolipoyl dehydrogenase: JI748_01800, lpdA; 2-oxoglutarate dehydrogenase E2 component (dihydrolipoamide succinyltransferase): odhB (JI748_01780).
  L-Glutamate <=> 2-Oxoglutarate. 2 L-Glutamate + NADP+ <=> L-Glutamine + 2-Oxoglutarate + NADPH + H+ (R00114, EC 1.4.1.13). Catalysed by glutamate synthase (NADPH) large chain: gltB (JI748_00425); glutamate synthase (NADPH) small chain: JI748_00415.
  L-Glutamate <=> L-Glutamyl 5-phosphate. ATP + L-Glutamate <=> ADP + L-Glutamyl 5-phosphate (R00239, EC 2.7.2.11). Catalysed by glutamate 5-kinase: JI748_16225.
  L-Glutamate <=> N-Acetyl-L-glutamate. Acetyl-CoA + L-Glutamate <=> CoA + N-Acetyl-L-glutamate (R00259, EC 2.3.1.1). Catalysed by glutamate N-acetyltransferase / amino-acid N-acetyltransferase: argJ (JI748_17040).
  N-Acetyl-L-glutamate <=> N-Acetyl-L-glutamate 5-phosphate. ATP + N-Acetyl-L-glutamate <=> ADP + N-Acetyl-L-glutamate 5-phosphate (R02649, EC 2.7.2.8). Catalysed by acetylglutamate kinase: argB (JI748_01295).
  Uroporphyrinogen I <=> Coproporphyrinogen I. Uroporphyrinogen I <=> Coproporphyrinogen I + 4 CO2 (R04972, EC 4.1.1.37). Catalysed by uroporphyrinogen decarboxylase: JI748_15455.
  Heme <=> Heme O. Heme + H2O + trans,trans-Farnesyl diphosphate <=> Heme O + Diphosphate (R07411, EC 2.5.1.141). Catalysed by heme o synthase: JI748_10205.
  Heme O <=> Heme A. Heme O + H2O + 2 Acceptor <=> Heme A + 2 Reduced acceptor (R07412, EC 1.17.99.9). Catalysed by heme a synthase: JI748_07915.
  3-Phospho-D-glycerate <=> 3-Phospho-D-glyceroyl phosphate. ATP + 3-Phospho-D-glycerate <=> ADP + 3-Phospho-D-glyceroyl phosphate (R01512, EC 2.7.2.3). Catalysed by phosphoglycerate kinase: JI748_01355.
  3-Phospho-D-glycerate <=> 3-Phosphonooxypyruvate. 3-Phospho-D-glycerate + NAD+ <=> 3-Phosphonooxypyruvate + NADH + H+ (R01513, EC 1.1.1.95). Catalysed by D-3-phosphoglycerate dehydrogenase / 2-oxoglutarate reductase: JI748_00890, JI748_11635.
  L-Serine <=> Pyruvate. L-Serine <=> Pyruvate + Ammonia (R00220, EC 4.3.1.17, 4.3.1.19). Catalysed by L-serine dehydratase: JI748_11365; threonine dehydratase: ilvA (JI748_01280).
  L-Serine <=> O-Phospho-L-serine. O-Phospho-L-serine + H2O <=> L-Serine + Orthophosphate (R00582, EC 3.1.3.3). Catalysed by phosphoserine phosphatase: serB (JI748_04150).
  O-Phospho-L-serine <=> 3-Phosphonooxypyruvate. O-Phospho-L-serine + 2-Oxoglutarate <=> 3-Phosphonooxypyruvate + L-Glutamate (R04173, EC 2.6.1.52). Catalysed by phosphoserine aminotransferase: JI748_00895.
  L-Cystathionine <=> L-Homocysteine. L-Cystathionine + H2O <=> L-Homocysteine + Ammonia + Pyruvate (R01286, EC 4.4.1.13). Catalysed by cysteine-S-conjugate beta-lyase: metC (JI748_07630).
  L-Homocysteine <=> L-Methionine. 5-Methyltetrahydrofolate + L-Homocysteine <=> Tetrahydrofolate + L-Methionine (R00946, EC 2.1.1.13). Catalysed by 5-methyltetrahydrofolate--homocysteine methyltransferase: metH (JI748_06245).
  2-(2'-Methylthio)ethylmalic acid <=> 3-(2'-Methylthio)ethylmalic acid (R08620, EC 4.2.1.170). Catalysed by 3-isopropylmalate/(R)-2-methylmalate dehydratase large subunit: leuC.
  2-Oxo-5-methylthiopentanoic acid <=> Homomethionine. 2-Oxo-5-methylthiopentanoic acid + L-Amino acid <=> Homomethionine + 2-Oxo acid (R08622, EC 2.6.1.-). Catalysed by branched-chain amino acid aminotransferase: JI748_02420.
  L-Homocysteine <=> L-Methionine. 5-Methyltetrahydropteroyltri-L-glutamate + L-Homocysteine <=> Tetrahydropteroyltri-L-glutamate + L-Methionine (R04405, EC 2.1.1.14). Catalysed by 5-methyltetrahydropteroyltriglutamate--homocysteine methyltransferase: JI748_08245.
  D-Glycerate <=> 2-Phospho-D-glycerate. D-Glycerate + ATP <=> 2-Phospho-D-glycerate + ADP (R08572, EC 2.7.1.165). Catalysed by glycerate 2-kinase: JI748_13580.
  2-Phospho-D-glycerate <=> Phosphoenolpyruvate. 2-Phospho-D-glycerate <=> Phosphoenolpyruvate + H2O (R00658, EC 4.2.1.11). Catalysed by enolase 1/2/3: eno (JI748_06215).
  2-Phospho-D-glycerate <=> 3-Phospho-D-glycerate (R01518, EC 5.4.2.11). Catalysed by 2,3-bisphosphoglycerate-dependent phosphoglycerate mutase: JI748_15350.
  Ammonia <=> L-Glutamine. L-Glutamine + H2O <=> L-Glutamate + Ammonia (R00256, EC 3.5.1.2, 6.3.5.5). Catalysed by carbamoyl-phosphate synthase large subunit: carB; carbamoyl-phosphate synthase small subunit: carA; phosphoribosylformylglycinamidine synthase subunit PurQ / glutaminase: purQ (JI748_04770).
  L-Proline <=> (S)-1-Pyrroline-5-carboxylate. L-Proline + NAD+ <=> (S)-1-Pyrroline-5-carboxylate + NADH + H+ (R01248, EC 1.5.1.2). Catalysed by pyrroline-5-carboxylate reductase: JI748_02410.
  L-Proline <=> (S)-1-Pyrroline-5-carboxylate. L-Proline + NADP+ <=> (S)-1-Pyrroline-5-carboxylate + NADPH + H+ (R01251, EC 1.5.1.2). Catalysed by pyrroline-5-carboxylate reductase: JI748_02410.
  L-Proline <=> (S)-1-Pyrroline-5-carboxylate. L-Proline + Quinone <=> (S)-1-Pyrroline-5-carboxylate + Hydroquinone (R01253, EC 1.5.5.2). Catalysed by RHH-type transcriptional regulator, proline utilization regulon repressor / proline dehydrogenase / delta 1-pyrroline-5-carboxylate dehydrogenase: putA (JI748_06935).
  ATP + Glycerol <=> ADP + sn-Glycerol 3-phosphate (R00847, EC 2.7.1.30). Catalysed by glycerol kinase: glpK (JI748_00120), glpK (JI748_10775).
  Links D-Glyceraldehyde and D-Glycerate. D-Glyceraldehyde + NAD+ + H2O <=> D-Glycerate + NADH + H+ (R01752, EC 1.2.1.3). Catalysed by aldehyde dehydrogenase (NAD+): JI748_11740, JI748_12490.
  Phosphatidate <=> CDP-diacylglycerol. CTP + Phosphatidate <=> Diphosphate + CDP-diacylglycerol (R01799, EC 2.7.7.41). Catalysed by phosphatidate cytidylyltransferase: JI748_05800.
  Phosphatidate <=> 1-Acyl-sn-glycerol 3-phosphate. Phosphatidate + CoA <=> 1-Acyl-sn-glycerol 3-phosphate + Acyl-CoA (R02241, EC 2.3.1.51). Catalysed by 1-acyl-sn-glycerol-3-phosphate acyltransferase: JI748_16900.
  ADP <=> ATP. ATP + NDP <=> ADP + Nucleoside triphosphate (R00331, EC 2.7.4.6). Catalysed by nucleoside-diphosphate kinase: ndk (JI748_08315).
  L-Glutamate 5-semialdehyde <=> L-Glutamyl 5-phosphate. L-Glutamate 5-semialdehyde + Orthophosphate + NADP+ <=> L-Glutamyl 5-phosphate + NADPH + H+ (R03313, EC 1.2.1.41). Catalysed by glutamate-5-semialdehyde dehydrogenase: JI748_16220.
  N-Acetyl-L-glutamate 5-semialdehyde <=> N-Acetyl-L-glutamate 5-phosphate. N-Acetyl-L-glutamate 5-semialdehyde + Orthophosphate + NADP+ <=> N-Acetyl-L-glutamate 5-phosphate + NADPH + H+ (R03443, EC 1.2.1.38). Catalysed by N-acetyl-gamma-glutamyl-phosphate reductase: argC (JI748_15905).
  L-Ornithine <=> Putrescine. L-Ornithine <=> Putrescine + CO2 (R00670, EC 4.1.1.17). Catalysed by ornithine decarboxylase: JI748_05575.
  sn-Glycerol 3-phosphate <=> Glycerone phosphate. sn-Glycerol 3-phosphate + NAD+ <=> Glycerone phosphate + NADH + H+ (R00842, EC 1.1.1.94). Catalysed by glycerol-3-phosphate dehydrogenase (NAD(P)+): JI748_15815.
  sn-Glycerol 3-phosphate <=> Glycerone phosphate. sn-Glycerol 3-phosphate + NADP+ <=> Glycerone phosphate + NADPH + H+ (R00844, EC 1.1.1.94). Catalysed by glycerol-3-phosphate dehydrogenase (NAD(P)+): JI748_15815.
  sn-Glycerol 3-phosphate <=> Glycerone phosphate. sn-Glycerol 3-phosphate + FAD <=> Glycerone phosphate + FADH2 (R00848, EC 1.1.5.3). Catalysed by glycerol-3-phosphate dehydrogenase: glpD (JI748_10770).
  sn-Glycerol 3-phosphate <=> 1-Acyl-sn-glycerol 3-phosphate. Acyl phosphate + sn-Glycerol 3-phosphate <=> 1-Acyl-sn-glycerol 3-phosphate + Orthophosphate (R12241, EC 2.3.1.275). Catalysed by acyl phosphate:glycerol-3-phosphate acyltransferase: plsY (JI748_06085).
  D-Ribulose 5-phosphate <=> D-Xylulose 5-phosphate (R01529, EC 5.1.3.1). Catalysed by ribulose-phosphate 3-epimerase: JI748_04810.
  2-Polyprenyl-6-methoxyphenol <=> 2-Polyprenyl-6-methoxy-1,4-benzoquinone. 2-Polyprenyl-6-methoxyphenol + Oxygen <=> 2-Polyprenyl-6-methoxy-1,4-benzoquinone + H2O (R08773, EC 1.14.13.-). Catalysed by 2-octaprenyl-6-methoxyphenol hydroxylase: JI748_06710, JI748_14070.
  2-Polyprenyl-6-methoxy-1,4-benzoquinone <=> 2-Polyprenyl-3-methyl-6-methoxy-1,4-benzoquinone. 2-Polyprenyl-6-methoxy-1,4-benzoquinone + S-Adenosyl-L-methionine <=> 2-Polyprenyl-3-methyl-6-methoxy-1,4-benzoquinone + S-Adenosyl-L-homocysteine (R08774). Catalysed by demethylmenaquinone methyltransferase / 2-methoxy-6-polyprenyl-1,4-benzoquinol methylase: ubiE.
  D-Fructose 1,6-bisphosphate <=> Glycerone phosphate + D-Glyceraldehyde 3-phosphate (R01068, EC 4.1.2.13). Catalysed by fructose-bisphosphate aldolase, class I: JI748_01350.
  D-Glyceraldehyde 3-phosphate <=> Glycerone phosphate (R01015, EC 5.3.1.1). Catalysed by triosephosphate isomerase (TIM): JI748_06190.
  D-Glyceraldehyde 3-phosphate <=> 3-Phospho-D-glyceroyl phosphate. D-Glyceraldehyde 3-phosphate + Orthophosphate + NAD+ <=> 3-Phospho-D-glyceroyl phosphate + NADH + H+ (R01061, EC 1.2.1.12). Catalysed by glyceraldehyde 3-phosphate dehydrogenase (phosphorylating): gap (JI748_01390).
  D-Glyceraldehyde 3-phosphate + D-Fructose 6-phosphate <=> D-Erythrose 4-phosphate + D-Xylulose 5-phosphate. D-Fructose 6-phosphate + D-Glyceraldehyde 3-phosphate <=> D-Erythrose 4-phosphate + D-Xylulose 5-phosphate (R01067, EC 2.2.1.1). Catalysed by transketolase: JI748_00125, JI748_00130, tkt (JI748_01395), JI748_12690, JI748_12695.
  D-Glyceraldehyde 3-phosphate + Sedoheptulose 7-phosphate <=> D-Xylulose 5-phosphate + D-Ribose 5-phosphate. Sedoheptulose 7-phosphate + D-Glyceraldehyde 3-phosphate <=> D-Ribose 5-phosphate + D-Xylulose 5-phosphate (R01641, EC 2.2.1.1). Catalysed by transketolase: JI748_00125, JI748_00130, tkt, JI748_12690, JI748_12695.
  D-Ribose 5-phosphate <=> 5-Phospho-alpha-D-ribose 1-diphosphate. ATP + D-Ribose 5-phosphate <=> AMP + 5-Phospho-alpha-D-ribose 1-diphosphate (R01049, EC 2.7.6.1). Catalysed by ribose-phosphate pyrophosphokinase: JI748_02380.
  D-Ribose 5-phosphate <=> D-Ribulose 5-phosphate (R01056, EC 5.3.1.6). Catalysed by ribose 5-phosphate isomerase A: rpiA (JI748_08790).
  D-Glyceraldehyde 3-phosphate + Sedoheptulose 7-phosphate <=> D-Erythrose 4-phosphate + D-Fructose 6-phosphate. Sedoheptulose 7-phosphate + D-Glyceraldehyde 3-phosphate <=> D-Erythrose 4-phosphate + D-Fructose 6-phosphate (R08575, EC 2.2.1.2). Catalysed by transaldolase: fsa (JI748_10710).
  D-Fructose 6-phosphate <=> D-Fructose 1,6-bisphosphate. D-Fructose 1,6-bisphosphate + H2O <=> D-Fructose 6-phosphate + Orthophosphate (R00762, EC 3.1.3.11). Catalysed by fructose-1,6-bisphosphatase I: JI748_08655; fructose-1,6-bisphosphatase II / sedoheptulose-1,7-bisphosphatase: glpX (JI748_07800).
  2-Oxoadipate <=> Glutaryl-CoA. 2-Oxoadipate + CoA + NAD+ <=> Glutaryl-CoA + CO2 + NADH + H+ (R01933, EC 1.2.1.-). Catalysed by dihydrolipoyl dehydrogenase: JI748_01800, lpdA; 2-oxoglutarate dehydrogenase E2 component (dihydrolipoamide succinyltransferase): odhB.
  Deacetylcephalosporin C <=> Cephalosporin C. Cephalosporin C + H2O <=> Deacetylcephalosporin C + Acetate (R03062, EC 3.1.1.41). Catalysed by cephalosporin-C deacetylase: JI748_01655.
  Indole <=> L-Tryptophan. L-Serine + Indole <=> L-Tryptophan + H2O (R00674, EC 4.2.1.20). Catalysed by tryptophan synthase alpha chain: JI748_14410; tryptophan synthase beta chain: trpB.
  Urea-1-carboxylate <=> CO2. Urea-1-carboxylate + H2O <=> 2 CO2 + 2 Ammonia (R00005, EC 3.5.1.54). Catalysed by allophanate hydrolase: JI748_06665.
  Prephenate <=> 3-(4-Hydroxyphenyl)pyruvate. Prephenate + NAD+ <=> 3-(4-Hydroxyphenyl)pyruvate + CO2 + NADH + H+ (R01728, EC 1.3.1.12). Catalysed by cyclohexadieny/prephenate dehydrogenase: JI748_16880.
  Isocitrate <=> Oxalosuccinate. Isocitrate + NADP+ <=> Oxalosuccinate + NADPH + H+ (R01899, EC 1.1.1.42). Catalysed by isocitrate dehydrogenase: JI748_04630.
  Oxalosuccinate <=> 2-Oxoglutarate. Oxalosuccinate <=> 2-Oxoglutarate + CO2 (R00268, EC 1.1.1.42). Catalysed by isocitrate dehydrogenase: JI748_04630.
  (S)-Malate <=> Fumarate. (S)-Malate <=> Fumarate + H2O (R01082, EC 4.2.1.2). Catalysed by fumarate hydratase, class II: fumC (JI748_16845).
  D-Glucose 1-phosphate <=> alpha-D-Glucose 6-phosphate (R00959, EC 5.4.2.2). Catalysed by phosphoglucomutase: JI748_03690.
  alpha-D-Glucose 6-phosphate <=> beta-D-Glucose 6-phosphate (R02739, EC 5.3.1.9). Catalysed by glucose-6-phosphate isomerase: pgi (JI748_06770).
  beta-D-Glucose 6-phosphate <=> D-Glucono-1,5-lactone 6-phosphate. beta-D-Glucose 6-phosphate + NADP+ <=> D-Glucono-1,5-lactone 6-phosphate + NADPH + H+ (R02736, EC 1.1.1.363, 1.1.1.49). Catalysed by glucose-6-phosphate 1-dehydrogenase: zwf (JI748_10425).
  D-Glucono-1,5-lactone 6-phosphate <=> 6-Phospho-D-gluconate. D-Glucono-1,5-lactone 6-phosphate + H2O <=> 6-Phospho-D-gluconate (R02035, EC 3.1.1.31). Catalysed by 6-phosphogluconolactonase: pgl (JI748_10420).
  6-Phospho-D-gluconate <=> D-Ribulose 5-phosphate. 6-Phospho-D-gluconate + NADP+ <=> D-Ribulose 5-phosphate + CO2 + NADPH + H+ (R01528, EC 1.1.1.44). Catalysed by 6-phosphogluconate dehydrogenase: gndA (JI748_04925).
  6-Phospho-D-gluconate <=> D-Ribulose 5-phosphate. 6-Phospho-D-gluconate + NAD+ <=> D-Ribulose 5-phosphate + CO2 + NADH + H+ (R10221, EC 1.1.1.343). Catalysed by 6-phosphogluconate dehydrogenase: gndA.
  beta-D-Glucose 6-phosphate <=> D-Glucono-1,5-lactone 6-phosphate. beta-D-Glucose 6-phosphate + NAD+ <=> D-Glucono-1,5-lactone 6-phosphate + NADH + H+ (R10907, EC 1.1.1.363). Catalysed by glucose-6-phosphate 1-dehydrogenase: zwf.
  alpha-D-Glucose 6-phosphate <=> beta-D-Fructose 6-phosphate (R02740, EC 5.3.1.9). Catalysed by glucose-6-phosphate isomerase: pgi.
  alpha-D-Glucose 6-phosphate <=> D-Fructose 6-phosphate (R13199, EC 5.3.1.9). Catalysed by glucose-6-phosphate isomerase: pgi.
  D-Glucose 1-phosphate <=> D-Glucose 6-phosphate (R08639, EC 5.4.2.2). Catalysed by phosphoglucomutase: JI748_03690.
  D-Glucono-1,5-lactone <=> D-Gluconic acid. D-Glucono-1,5-lactone + H2O <=> D-Gluconic acid (R01519, EC 3.1.1.17). Catalysed by gluconolactonase: JI748_16550.
  D-Gluconic acid <=> 6-Phospho-D-gluconate. ATP + D-Gluconic acid <=> ADP + 6-Phospho-D-gluconate (R01737, EC 2.7.1.12). Catalysed by gluconokinase: JI748_04915.
  D-Glucose <=> D-Glucono-1,5-lactone. D-Glucose + Ubiquinone <=> D-Glucono-1,5-lactone + Ubiquinol (R06620, EC 1.1.5.2). Catalysed by quinoprotein glucose dehydrogenase: JI748_12180.
  D-Glucose 6-phosphate <=> D-Fructose 6-phosphate (R00771, EC 5.3.1.9). Catalysed by glucose-6-phosphate isomerase: pgi.
  D-Glucose 6-phosphate <=> 1D-myo-Inositol 3-phosphate (R07324, EC 5.5.1.4). Catalysed by myo-inositol-1-phosphate synthase: JI748_09475.
  1D-myo-Inositol 3-phosphate <=> myo-Inositol. 1D-myo-Inositol 3-phosphate + H2O <=> myo-Inositol + Orthophosphate (R01187, EC 3.1.3.25). Catalysed by myo-inositol-1(or 4)-monophosphatase: JI748_01335, JI748_09790, JI748_10260.
  Starch <=> D-Glucose 1-phosphate. Starch + Orthophosphate <=> Amylose + D-Glucose 1-phosphate (R02111, EC 2.4.1.1). Catalysed by glycogen phosphorylase: JI748_03670.
  L-Homoserine <=> O-Succinyl-L-homoserine. Succinyl-CoA + L-Homoserine <=> CoA + O-Succinyl-L-homoserine (R01777, EC 2.3.1.46). Catalysed by homoserine O-succinyltransferase/O-acetyltransferase: JI748_04420.
  Succinate <=> Succinyl-CoA. ATP + Succinate + CoA <=> ADP + Orthophosphate + Succinyl-CoA (R00405, EC 6.2.1.5). Catalysed by succinyl-CoA synthetase alpha subunit: sucD (JI748_01770); succinyl-CoA synthetase beta subunit: sucC (JI748_01765).
  Succinate <=> Fumarate. Quinone + Succinate <=> Hydroquinone + Fumarate (R02164, EC 1.3.5.1). Catalysed by succinate dehydrogenase flavoprotein subunit: JI748_16105; succinate dehydrogenase iron-sulfur subunit: JI748_16115; succinate dehydrogenase cytochrome b subunit: sdhC (JI748_16095); succinate dehydrogenase membrane anchor subunit: sdhD (JI748_16100).
  L-Threonine <=> Glycine. L-Threonine <=> Glycine + Acetaldehyde (R00751, EC 4.1.2.48). Catalysed by threonine aldolase: ltaE (JI748_02715).
  L-Threonine <=> 2-Oxobutanoate. L-Threonine <=> 2-Oxobutanoate + Ammonia (R00996, EC 4.3.1.19). Catalysed by threonine dehydratase: ilvA.
  (3R,2'S)-Myxol 2'-alpha-L-fucoside <=> (3S,2'S)-4-Ketomyxol 2'-alpha-L-fucoside. (3R,2'S)-Myxol 2'-alpha-L-fucoside + 2 Reduced acceptor + 2 Oxygen <=> (3S,2'S)-4-Ketomyxol 2'-alpha-L-fucoside + 2 Acceptor + 3 H2O (R07557, EC 1.14.99.64). Catalysed by beta-carotene/zeaxanthin 4-ketolase: JI748_12795.
  Links Echinenone and 3'-Hydroxyechinenone. Echinenone + 2 Reduced ferredoxin + H+ + Oxygen <=> 3'-Hydroxyechinenone + 2 Oxidized ferredoxin + H2O (R07561, EC 1.14.15.24). Catalysed by beta-carotene 3-hydroxylase: JI748_12790.
  Links 3'-Hydroxyechinenone and Phoenicoxanthin. 3'-Hydroxyechinenone + 2 Reduced acceptor + 2 Oxygen <=> Phoenicoxanthin + 2 Acceptor + 3 H2O (R07566, EC 1.14.99.64). Catalysed by beta-carotene/zeaxanthin 4-ketolase: JI748_12795.
  Links 3'-Hydroxyechinenone and Adonixanthin. 3'-Hydroxyechinenone + 2 Reduced ferredoxin + H+ + Oxygen <=> Adonixanthin + 2 Oxidized ferredoxin + H2O (R07569, EC 1.14.15.24). Catalysed by beta-carotene 3-hydroxylase: JI748_12790.
  Adonixanthin <=> Astaxanthin. Adonixanthin + 2 Reduced acceptor + 2 Oxygen <=> Astaxanthin + 2 Acceptor + 3 H2O (R07573, EC 1.14.99.64). Catalysed by beta-carotene/zeaxanthin 4-ketolase: JI748_12795.
  Echinenone <=> 3-Hydroxyechinenone. Echinenone + 2 Reduced ferredoxin + H+ + Oxygen <=> 3-Hydroxyechinenone + 2 Oxidized ferredoxin + H2O (R07562, EC 1.14.15.24). Catalysed by beta-carotene 3-hydroxylase: JI748_12790.
  3-Hydroxyechinenone <=> Phoenicoxanthin. 3-Hydroxyechinenone + 2 Reduced acceptor + 2 Oxygen <=> Phoenicoxanthin + 2 Acceptor + 3 H2O (R07567, EC 1.14.99.63). Catalysed by beta-carotene/zeaxanthin 4-ketolase: JI748_12795.
  3-Hydroxyechinenone <=> Adonixanthin. 3-Hydroxyechinenone + 2 Reduced ferredoxin + H+ + Oxygen <=> Adonixanthin + 2 Oxidized ferredoxin + H2O (R07570, EC 1.14.15.24). Catalysed by beta-carotene 3-hydroxylase: JI748_12790.
  Zeaxanthin <=> Adonixanthin. Zeaxanthin + 2 Reduced acceptor + 2 Oxygen <=> Adonixanthin + 2 Acceptor + 3 H2O (R07571, EC 1.14.99.64). Catalysed by beta-carotene/zeaxanthin 4-ketolase: JI748_12795.
  Zeaxanthin <=> Zeaxanthin diglucoside. Zeaxanthin + 2 UDP-glucose <=> Zeaxanthin diglucoside + 2 UDP (R07574, EC 2.4.1.276). Catalysed by zeaxanthin glucosyltransferase: JI748_12770.
  Links beta-Cryptoxanthin and 3'-Hydroxyechinenone. beta-Cryptoxanthin + 2 Reduced acceptor + 2 Oxygen <=> 3'-Hydroxyechinenone + 2 Acceptor + 3 H2O (R07564, EC 1.14.99.63). Catalysed by beta-carotene/zeaxanthin 4-ketolase: JI748_12795.
  beta-Cryptoxanthin <=> 3-Hydroxyechinenone. beta-Cryptoxanthin + 2 Reduced acceptor + 2 Oxygen <=> 3-Hydroxyechinenone + 2 Acceptor + 3 H2O (R07565, EC 1.14.99.64). Catalysed by beta-carotene/zeaxanthin 4-ketolase: JI748_12795.
  Fe-coproporphyrin III <=> Coproporphyrin III. Fe-coproporphyrin III + 2 H+ <=> Coproporphyrin III + Fe2+ (R11329, EC 4.99.1.9). Catalysed by protoporphyrin/coproporphyrin ferrochelatase: JI748_02490.
  Aminofructose 6-phosphate <=> Iminoerythrose 4-phosphate. Aminofructose 6-phosphate + D-Ribose 5-phosphate <=> Iminoerythrose 4-phosphate + Sedoheptulose 7-phosphate (R06590, EC 2.2.1.1). Catalysed by transketolase: JI748_00125, JI748_00130, tkt, JI748_12690, JI748_12695.
  AMP <=> ADP. ATP + AMP <=> 2 ADP (R00127, EC 2.7.4.3). Catalysed by adenylate kinase: JI748_05545.
  IMP <=> 1-(5'-Phosphoribosyl)-5-formamido-4-imidazolecarboxamide. IMP + H2O <=> 1-(5'-Phosphoribosyl)-5-formamido-4-imidazolecarboxamide (R01127, EC 3.5.4.10). Catalysed by phosphoribosylaminoimidazolecarboxamide formyltransferase / IMP cyclohydrolase: purH (JI748_15565).
  IMP <=> Xanthosine 5'-phosphate. IMP + NAD+ + H2O <=> Xanthosine 5'-phosphate + NADH + H+ (R01130, EC 1.1.1.205). Catalysed by IMP dehydrogenase: guaB (JI748_08535).
  Xanthosine 5'-phosphate <=> Xanthine. Xanthosine 5'-phosphate + Diphosphate <=> Xanthine + 5-Phospho-alpha-D-ribose 1-diphosphate (R02142, EC 2.4.2.22, 2.4.2.8). Catalysed by hypoxanthine phosphoribosyltransferase: hpt (JI748_00410); xanthine phosphoribosyltransferase: gpt (JI748_04845).
  Xanthosine 5'-phosphate <=> Xanthosine. Xanthosine 5'-phosphate + H2O <=> Xanthosine + Orthophosphate (R02719, EC 3.1.3.5). Catalysed by 5'/3'-nucleotidase: surE (JI748_07450); 5'-nucleotidase / UDP-sugar diphosphatase: JI748_02050.
  Xanthosine <=> Xanthine. Xanthosine + Orthophosphate <=> Xanthine + alpha-D-Ribose 1-phosphate (R02297, EC 2.4.2.1). Catalysed by purine-nucleoside phosphorylase: deoD (JI748_15910).
  Sulfate <=> Adenylyl sulfate. ATP + Sulfate <=> Diphosphate + Adenylyl sulfate (R00529, EC 2.7.7.4). Catalysed by bifunctional enzyme CysN/CysC: cysN (JI748_05265); sulfate adenylyltransferase subunit 2: cysD (JI748_05260).
  Ethanol <=> Acetaldehyde. Ethanol + NAD+ <=> Acetaldehyde + NADH + H+ (R00754, EC 1.1.1.1). Catalysed by S-(hydroxymethyl)glutathione dehydrogenase / alcohol dehydrogenase: JI748_05275.
  5-Phosphoribosylamine <=> 5-Phospho-alpha-D-ribose 1-diphosphate. 5-Phosphoribosylamine + Diphosphate + L-Glutamate <=> L-Glutamine + 5-Phospho-alpha-D-ribose 1-diphosphate + H2O (R01072, EC 2.4.2.14). Catalysed by amidophosphoribosyltransferase: JI748_08465.
  L-Leucine <=> 4-Methyl-2-oxopentanoate. L-Leucine + 2-Oxoglutarate <=> 4-Methyl-2-oxopentanoate + L-Glutamate (R01090, EC 2.6.1.42). Catalysed by branched-chain amino acid aminotransferase: JI748_02420.
  alpha-D-Glucose <=> beta-D-Glucose (R01602, EC 5.1.3.3). Catalysed by aldose 1-epimerase: JI748_14805.
  Apo-[acyl-carrier protein] <=> Acyl-carrier protein. CoA + Apo-[acyl-carrier protein] <=> Adenosine 3',5'-bisphosphate + Acyl-carrier protein (R01625, EC 2.7.8.7). Catalysed by holo-[acyl-carrier protein] synthase: JI748_08145.
  (S)-3-Hydroxybutanoyl-CoA <=> Acetoacetyl-CoA. (S)-3-Hydroxybutanoyl-CoA + NAD+ <=> Acetoacetyl-CoA + NADH + H+ (R01975, EC 1.1.1.35). Catalysed by 3-hydroxyacyl-CoA dehydrogenase / enoyl-CoA hydratase / 3-hydroxybutyryl-CoA epimerase: JI748_00595.
  N-Acetylornithine <=> N-Acetyl-L-glutamate 5-semialdehyde. N-Acetylornithine + 2-Oxoglutarate <=> N-Acetyl-L-glutamate 5-semialdehyde + L-Glutamate (R02283, EC 2.6.1.11). Catalysed by acetylornithine/N-succinyldiaminopimelate aminotransferase: JI748_13025.
  Prunasin <=> Mandelonitrile. Prunasin + H2O <=> Mandelonitrile + D-Glucose (R02558, EC 3.2.1.21). Catalysed by beta-glucosidase: JI748_10700.
  Prunasin <=> Amygdalin. Prunasin + D-Glucose <=> Amygdalin + H2O (R02985, EC 3.2.1.21). Catalysed by beta-glucosidase: JI748_10700.
  (S)-3-Hydroxybutanoyl-CoA <=> Crotonoyl-CoA. (S)-3-Hydroxybutanoyl-CoA <=> Crotonoyl-CoA + H2O (R03026, EC 4.2.1.17). Catalysed by 3-hydroxyacyl-CoA dehydrogenase / enoyl-CoA hydratase / 3-hydroxybutyryl-CoA epimerase: JI748_00595.
  5-Phosphoribosylamine <=> 5'-Phosphoribosylglycinamide. ATP + 5-Phosphoribosylamine + Glycine <=> ADP + Orthophosphate + 5'-Phosphoribosylglycinamide (R04144, EC 6.3.4.13). Catalysed by phosphoribosylamine---glycine ligase: purD (JI748_10285).
  5'-Phosphoribosylglycinamide <=> 5'-Phosphoribosyl-N-formylglycinamide. 10-Formyltetrahydrofolate + 5'-Phosphoribosylglycinamide <=> Tetrahydrofolate + 5'-Phosphoribosyl-N-formylglycinamide (R04325, EC 2.1.2.2). Catalysed by phosphoribosylglycinamide formyltransferase 1: JI748_06445.
  5'-Phosphoribosyl-N-formylglycinamide <=> 2-(Formamido)-N1-(5'-phosphoribosyl)acetamidine. ATP + 5'-Phosphoribosyl-N-formylglycinamide + L-Glutamine + H2O <=> ADP + Orthophosphate + 2-(Formamido)-N1-(5'-phosphoribosyl)acetamidine + L-Glutamate (R04463, EC 6.3.5.3). Catalysed by phosphoribosylformylglycinamidine synthase subunit PurS: purS (JI748_04780); phosphoribosylformylglycinamidine synthase subunit PurQ / glutaminase: purQ; phosphoribosylformylglycinamidine synthase subunit PurL: purL (JI748_04760).
  2-(Formamido)-N1-(5'-phosphoribosyl)acetamidine <=> Aminoimidazole ribotide. ATP + 2-(Formamido)-N1-(5'-phosphoribosyl)acetamidine <=> ADP + Orthophosphate + Aminoimidazole ribotide (R04208, EC 6.3.3.1). Catalysed by phosphoribosylformylglycinamidine cyclo-ligase: JI748_06440.
  Aminoimidazole ribotide <=> 5-Carboxyamino-1-(5-phospho-D-ribosyl)imidazole. ATP + Aminoimidazole ribotide + HCO3- <=> ADP + Orthophosphate + 5-Carboxyamino-1-(5-phospho-D-ribosyl)imidazole (R07404, EC 6.3.4.18). Catalysed by 5-(carboxyamino)imidazole ribonucleotide synthase: JI748_00735.
  5-Carboxyamino-1-(5-phospho-D-ribosyl)imidazole <=> 1-(5-Phospho-D-ribosyl)-5-amino-4-imidazolecarboxylate (R07405, EC 5.4.99.18). Catalysed by 5-(carboxyamino)imidazole ribonucleotide mutase: purE (JI748_00730).
  1-(5-Phospho-D-ribosyl)-5-amino-4-imidazolecarboxylate <=> 1-(5'-Phosphoribosyl)-5-amino-4-(N-succinocarboxamide)-imidazole. ATP + 1-(5-Phospho-D-ribosyl)-5-amino-4-imidazolecarboxylate + L-Aspartate <=> ADP + Orthophosphate + 1-(5'-Phosphoribosyl)-5-amino-4-(N-succinocarboxamide)-imidazole (R04591, EC 6.3.2.6). Catalysed by phosphoribosylaminoimidazole-succinocarboxamide synthase: JI748_04785.
  1-(5'-Phosphoribosyl)-5-amino-4-(N-succinocarboxamide)-imidazole <=> 1-(5'-Phosphoribosyl)-5-amino-4-imidazolecarboxamide. 1-(5'-Phosphoribosyl)-5-amino-4-(N-succinocarboxamide)-imidazole <=> Fumarate + 1-(5'-Phosphoribosyl)-5-amino-4-imidazolecarboxamide (R04559, EC 4.3.2.2). Catalysed by adenylosuccinate lyase: JI748_04805.
  1-(5'-Phosphoribosyl)-5-amino-4-imidazolecarboxamide <=> 1-(5'-Phosphoribosyl)-5-formamido-4-imidazolecarboxamide. 10-Formyltetrahydrofolate + 1-(5'-Phosphoribosyl)-5-amino-4-imidazolecarboxamide <=> Tetrahydrofolate + 1-(5'-Phosphoribosyl)-5-formamido-4-imidazolecarboxamide (R04560, EC 2.1.2.3). Catalysed by phosphoribosylaminoimidazolecarboxamide formyltransferase / IMP cyclohydrolase: purH.
  (2S,3S)-3-Hydroxy-2-methylbutanoyl-CoA <=> 2-Methylacetoacetyl-CoA. (2S,3S)-3-Hydroxy-2-methylbutanoyl-CoA + NAD+ <=> 2-Methylacetoacetyl-CoA + NADH + H+ (R04203, EC 1.1.1.35). Catalysed by 3-hydroxyacyl-CoA dehydrogenase / enoyl-CoA hydratase / 3-hydroxybutyryl-CoA epimerase: JI748_00595.
  (2S,3S)-3-Hydroxy-2-methylbutanoyl-CoA <=> 2-Methylbut-2-enoyl-CoA. (2S,3S)-3-Hydroxy-2-methylbutanoyl-CoA <=> 2-Methylbut-2-enoyl-CoA + H2O (R04204, EC 4.2.1.17). Catalysed by 3-hydroxyacyl-CoA dehydrogenase / enoyl-CoA hydratase / 3-hydroxybutyryl-CoA epimerase: JI748_00595.
  2-Octaprenyl-6-methoxy-1,4-benzoquinone <=> 2-Octaprenyl-3-methyl-6-methoxy-1,4-benzoquinone. 2-Octaprenyl-6-methoxy-1,4-benzoquinone + S-Adenosyl-L-methionine <=> 2-Octaprenyl-3-methyl-6-methoxy-1,4-benzoquinone + S-Adenosyl-L-homocysteine (R04990). Catalysed by demethylmenaquinone methyltransferase / 2-methoxy-6-polyprenyl-1,4-benzoquinol methylase: ubiE.
  2-Octaprenyl-3-methyl-5-hydroxy-6-methoxy-1,4-benzoquinone <=> Ubiquinone-8. 2-Octaprenyl-3-methyl-5-hydroxy-6-methoxy-1,4-benzoquinone + S-Adenosyl-L-methionine <=> Ubiquinone-8 + S-Adenosyl-L-homocysteine (R05614, EC 2.1.1.64). Catalysed by 2-polyprenyl-6-hydroxyphenyl methylase / 3-demethylubiquinone-9 3-methyltransferase: ubiG.
  dTDP-6-deoxy-beta-L-talose <=> dTDP-L-rhamnose (R10279, EC 5.1.3.25). Catalysed by dTDP-L-rhamnose 4-epimerase: JI748_09525.
  UDP-glucose <=> D-Glucose 1-phosphate. UTP + D-Glucose 1-phosphate <=> Diphosphate + UDP-glucose (R00289, EC 2.7.7.9). Catalysed by UTP--glucose-1-phosphate uridylyltransferase: galU (JI748_15200).
  D-Fructose <=> D-Fructose 6-phosphate. ATP + D-Fructose <=> ADP + D-Fructose 6-phosphate (R00760, EC 2.7.1.4). Catalysed by fructokinase: JI748_00380.
  Sucrose <=> D-Fructose. Sucrose + H2O <=> D-Fructose + D-Glucose (R00801, EC 3.2.1.20). Catalysed by alpha-glucosidase: JI748_10740.
  UDP-glucose <=> alpha,alpha'-Trehalose 6-phosphate. UDP-glucose + alpha-D-Glucose 6-phosphate <=> UDP + alpha,alpha'-Trehalose 6-phosphate (R02737, EC 2.4.1.15). Catalysed by trehalose 6-phosphate synthase: JI748_02100.
  alpha,alpha'-Trehalose 6-phosphate <=> alpha,alpha-Trehalose. alpha,alpha'-Trehalose 6-phosphate + H2O <=> alpha,alpha-Trehalose + Orthophosphate (R02778, EC 3.1.3.12). Catalysed by trehalose 6-phosphate phosphatase: otsB (JI748_02105).
  Prephytoene diphosphate <=> all-trans-Phytoene + Diphosphate (R07270, EC 2.5.1.32). Catalysed by 15-cis-phytoene synthase: JI748_07420, JI748_12785.
  Enzyme N6-(dihydrolipoyl)lysine + NAD+ <=> Enzyme N6-(lipoyl)lysine + NADH + H+ (R07618, EC 1.8.1.4). Catalysed by dihydrolipoyl dehydrogenase: JI748_01800, lpdA.

[Other genes on the map]
  JI748_09940: pyruvate, phosphate dikinase [K01006; EC 2.7.9.1]
  plsX (JI748_08030): phosphate acyltransferase PlsX [K03621; EC 2.3.1.274]

[Modules complete in this genome]
  Valine/isoleucine biosynthesis, pyruvate => valine / 2-oxobutanoate => isoleucine (M00019)
  Cysteine biosynthesis, serine => cysteine (M00021)
  Shikimate pathway, phosphoenolpyruvate + erythrose-4P => chorismate (M00022)
  Tryptophan biosynthesis, chorismate => tryptophan (M00023)
  C10-C20 isoprenoid biosynthesis, bacteria (M00364)
  Histidine biosynthesis, PRPP => histidine (M00026)
  Lycopene biosynthesis, geranylgeranyl-PP => lycopene (M00097)
  Leucine biosynthesis, 2-oxoisovalerate => 2-oxoisocaproate (M00432)
  Astaxanthin biosynthesis, beta-carotene => astaxanthin (M01044)
  Zeaxanthin biosynthesis, lycopene => beta-carotene => zeaxanthin (M01045)

[Related pathways]
  Glycolysis / Gluconeogenesis; Citrate cycle (TCA cycle); Pentose phosphate pathway; Ascorbate and aldarate metabolism; Ubiquinone and other terpenoid-quinone biosynthesis; Arginine biosynthesis; Purine metabolism; Alanine, aspartate and glutamate metabolism; Glycine, serine and threonine metabolism; Monobactam biosynthesis; Cysteine and methionine metabolism; Valine, leucine and isoleucine degradation; Valine, leucine and isoleucine biosynthesis; Lysine biosynthesis; Carbapenem biosynthesis; Histidine metabolism; Tryptophan metabolism; Phenylalanine, tyrosine and tryptophan biosynthesis; Novobiocin biosynthesis; Phenazine biosynthesis; Phosphonate and phosphinate metabolism; Cyanoamino acid metabolism; Starch and sucrose metabolism; Streptomycin biosynthesis; Glycerophospholipid metabolism; Glyoxylate and dicarboxylate metabolism; Butanoate metabolism; Riboflavin metabolism; Pantothenate and CoA biosynthesis; Porphyrin metabolism; Terpenoid backbone biosynthesis; Carotenoid biosynthesis; Biosynthesis of various plant secondary metabolites
